Biosynthesis of secondary metabolites - Thermacetogenium phaeum (part 1 of 2)
KEGG pathway tpz01110
Organism: Thermacetogenium phaeum (Prokaryotes > Bacteria > Clostridia > Thermacetogenium)
Projected from a reference pathway through KEGG orthologs, so not all of it need apply to this organism.
Class: Pathway map

## Valine/isoleucine biosynthesis, pyruvate => valine / 2-oxobutanoate => isoleucine (module M00019, complete in this genome)
Step 1: Pyruvate <=> (S)-2-Acetolactate. (S)-2-Acetolactate + CO2 <=> 2 Pyruvate (R00226, EC 2.2.1.6). Catalysed by acetolactate synthase I/II/III large subunit: ilvB (Tph_c19870); acetolactate synthase I/III small subunit: ilvH (Tph_c19860).
Step 2: (S)-2-Acetolactate <=> 3-Hydroxy-3-methyl-2-oxobutanoic acid (R05071, EC 1.1.1.86). Catalysed by ketol-acid reductoisomerase: ilvC (Tph_c19850).
Step 3: 3-Hydroxy-3-methyl-2-oxobutanoic acid <=> (R)-2,3-Dihydroxy-3-methylbutanoate. (R)-2,3-Dihydroxy-3-methylbutanoate + NADP+ <=> 3-Hydroxy-3-methyl-2-oxobutanoic acid + NADPH + H+ (R04440, EC 1.1.1.86). Catalysed by ketol-acid reductoisomerase: ilvC.
* Alternative to steps 2-3: (S)-2-Acetolactate => (R)-2,3-Dihydroxy-3-methylbutanoate. (R)-2,3-Dihydroxy-3-methylbutanoate + NADP+ <=> (S)-2-Acetolactate + NADPH + H+ (R04439, EC 1.1.1.86). Catalysed by ketol-acid reductoisomerase: ilvC.
Step 4: (R)-2,3-Dihydroxy-3-methylbutanoate <=> 3-Methyl-2-oxobutanoic acid. (R)-2,3-Dihydroxy-3-methylbutanoate <=> 3-Methyl-2-oxobutanoic acid + H2O (R04441, EC 4.2.1.9). Catalysed by dihydroxy-acid dehydratase: ilvD (Tph_c19880).
Step 5: 3-Methyl-2-oxobutanoic acid <=> L-Valine. L-Valine + 2-Oxoglutarate <=> 3-Methyl-2-oxobutanoic acid + L-Glutamate (R01214, EC 2.6.1.42). Catalysed by branched-chain amino acid aminotransferase: ilvE1 (Tph_c19890), ilvE2 (Tph_c20540).
Step 6: New starting compound: 2-Oxobutanoate <=> (S)-2-Aceto-2-hydroxybutanoate. Pyruvate + 2-Oxobutanoate <=> (S)-2-Aceto-2-hydroxybutanoate + CO2 (R08648, EC 2.2.1.6). Catalysed by acetolactate synthase I/II/III large subunit: ilvB; acetolactate synthase I/III small subunit: ilvH.
Step 7: (S)-2-Aceto-2-hydroxybutanoate <=> (R)-3-Hydroxy-3-methyl-2-oxopentanoate (R05069, EC 1.1.1.86). Catalysed by ketol-acid reductoisomerase: ilvC.
Step 8: (R)-3-Hydroxy-3-methyl-2-oxopentanoate <=> (R)-2,3-Dihydroxy-3-methylpentanoate. (R)-2,3-Dihydroxy-3-methylpentanoate + NADP+ <=> (R)-3-Hydroxy-3-methyl-2-oxopentanoate + NADPH + H+ (R05068, EC 1.1.1.86). Catalysed by ketol-acid reductoisomerase: ilvC.
Step 9: (R)-2,3-Dihydroxy-3-methylpentanoate <=> (S)-3-Methyl-2-oxopentanoic acid. (R)-2,3-Dihydroxy-3-methylpentanoate <=> (S)-3-Methyl-2-oxopentanoic acid + H2O (R05070, EC 4.2.1.9). Catalysed by dihydroxy-acid dehydratase: ilvD.
Step 10: (S)-3-Methyl-2-oxopentanoic acid <=> L-Isoleucine. L-Isoleucine + 2-Oxoglutarate <=> (S)-3-Methyl-2-oxopentanoic acid + L-Glutamate (R02199, EC 2.6.1.42). Catalysed by branched-chain amino acid aminotransferase: ilvE1, ilvE2.

## Histidine biosynthesis, PRPP => histidine (module M00026, complete in this genome)
Step 1: 5-Phospho-alpha-D-ribose 1-diphosphate <=> 1-(5-Phospho-D-ribosyl)-ATP. 1-(5-Phospho-D-ribosyl)-ATP + Diphosphate <=> ATP + 5-Phospho-alpha-D-ribose 1-diphosphate (R01071, EC 2.4.2.17). Catalysed by ATP phosphoribosyltransferase: hisG (Tph_c08820); ATP phosphoribosyltransferase regulatory subunit: hisZ (Tph_c08810).
Step 2: 1-(5-Phospho-D-ribosyl)-ATP <=> Phosphoribosyl-AMP. 1-(5-Phospho-D-ribosyl)-ATP + H2O <=> Phosphoribosyl-AMP + Diphosphate (R04035, EC 3.6.1.31). Catalysed by phosphoribosyl-AMP cyclohydrolase / phosphoribosyl-ATP pyrophosphohydrolase: hisI (Tph_c08880).
Step 3: Phosphoribosyl-AMP <=> 5-(5-Phospho-D-ribosylaminoformimino)-1-(5-phosphoribosyl)-imidazole-4-carboxamide. Phosphoribosyl-AMP + H2O <=> 5-(5-Phospho-D-ribosylaminoformimino)-1-(5-phosphoribosyl)-imidazole-4-carboxamide (R04037, EC 3.5.4.19). Catalysed by phosphoribosyl-AMP cyclohydrolase / phosphoribosyl-ATP pyrophosphohydrolase: hisI.
Step 4: 5-(5-Phospho-D-ribosylaminoformimino)-1-(5-phosphoribosyl)-imidazole-4-carboxamide <=> N-(5'-Phospho-D-1'-ribulosylformimino)-5-amino-1-(5''-phospho-D-ribosyl)-4-imidazolecarboxamide (R04640, EC 5.3.1.16). Catalysed by phosphoribosylformimino-5-aminoimidazole carboxamide ribotide isomerase: hisA (Tph_c08860).
Step 5: N-(5'-Phospho-D-1'-ribulosylformimino)-5-amino-1-(5''-phospho-D-ribosyl)-4-imidazolecarboxamide <=> D-erythro-1-(Imidazol-4-yl)glycerol 3-phosphate. N-(5'-Phospho-D-1'-ribulosylformimino)-5-amino-1-(5''-phospho-D-ribosyl)-4-imidazolecarboxamide + L-Glutamine <=> D-erythro-1-(Imidazol-4-yl)glycerol 3-phosphate + 1-(5'-Phosphoribosyl)-5-amino-4-imidazolecarboxamide + L-Glutamate (R04558, EC 4.3.2.10). Catalysed by imidazole glycerol-phosphate synthase subunit HisF: hisF (Tph_c08870); imidazole glycerol-phosphate synthase subunit HisH: hisH (Tph_c08850).
Step 6: D-erythro-1-(Imidazol-4-yl)glycerol 3-phosphate <=> 3-(Imidazol-4-yl)-2-oxopropyl phosphate. D-erythro-1-(Imidazol-4-yl)glycerol 3-phosphate <=> 3-(Imidazol-4-yl)-2-oxopropyl phosphate + H2O (R03457, EC 4.2.1.19). Catalysed by imidazoleglycerol-phosphate dehydratase: hisB (Tph_c08840).
Step 7: 3-(Imidazol-4-yl)-2-oxopropyl phosphate <=> L-Histidinol phosphate. L-Histidinol phosphate + 2-Oxoglutarate <=> 3-(Imidazol-4-yl)-2-oxopropyl phosphate + L-Glutamate (R03243, EC 2.6.1.9). Catalysed by histidinol-phosphate aminotransferase: hisC (Tph_c15020).
Step 8: L-Histidinol phosphate <=> L-Histidinol. L-Histidinol phosphate + H2O <=> L-Histidinol + Orthophosphate (R03013, EC 3.1.3.15). Catalysed by histidinol-phosphatase (PHP family): hisJ (Tph_c09740), hisK (Tph_c20810).
Step 9: L-Histidinol <=> L-Histidinal. L-Histidinol + NAD+ <=> L-Histidinal + NADH + H+ (R03012, EC 1.1.1.23). Catalysed by histidinol dehydrogenase: hisD (Tph_c08830).
Step 10: L-Histidinal <=> L-Histidine. L-Histidinal + H2O + NAD+ <=> L-Histidine + NADH + H+ (R01163, EC 1.1.1.23). Catalysed by histidinol dehydrogenase: hisD.

## C5 isoprenoid biosynthesis, non-mevalonate pathway (module M00096, complete in this genome)
Step 1: D-Glyceraldehyde 3-phosphate + Pyruvate <=> 1-Deoxy-D-xylulose 5-phosphate. Pyruvate + D-Glyceraldehyde 3-phosphate <=> 1-Deoxy-D-xylulose 5-phosphate + CO2 (R05636, EC 2.2.1.7). Catalysed by 1-deoxy-D-xylulose-5-phosphate synthase: dxs (Tph_c16260).
Step 2: 1-Deoxy-D-xylulose 5-phosphate <=> 2-C-Methyl-D-erythritol 4-phosphate. 2-C-Methyl-D-erythritol 4-phosphate + NADP+ <=> 1-Deoxy-D-xylulose 5-phosphate + NADPH + H+ (R05688, EC 1.1.1.267). Catalysed by 1-deoxy-D-xylulose-5-phosphate reductoisomerase: dxr (Tph_c11230).
Step 3: 2-C-Methyl-D-erythritol 4-phosphate <=> 4-(Cytidine 5'-diphospho)-2-C-methyl-D-erythritol. 2-C-Methyl-D-erythritol 4-phosphate + CTP <=> 4-(Cytidine 5'-diphospho)-2-C-methyl-D-erythritol + Diphosphate (R05633, EC 2.7.7.60). Catalysed by 2-C-methyl-D-erythritol 4-phosphate cytidylyltransferase / 2-C-methyl-D-erythritol 2,4-cyclodiphosphate synthase: ispDF (Tph_c03860).
Step 4: 4-(Cytidine 5'-diphospho)-2-C-methyl-D-erythritol <=> 2-Phospho-4-(cytidine 5'-diphospho)-2-C-methyl-D-erythritol. 4-(Cytidine 5'-diphospho)-2-C-methyl-D-erythritol + ATP <=> 2-Phospho-4-(cytidine 5'-diphospho)-2-C-methyl-D-erythritol + ADP (R05634, EC 2.7.1.148). Catalysed by 4-diphosphocytidyl-2-C-methyl-D-erythritol kinase: ispE (Tph_c28380).
Step 5: 2-Phospho-4-(cytidine 5'-diphospho)-2-C-methyl-D-erythritol <=> 2-C-Methyl-D-erythritol 2,4-cyclodiphosphate. 2-Phospho-4-(cytidine 5'-diphospho)-2-C-methyl-D-erythritol <=> 2-C-Methyl-D-erythritol 2,4-cyclodiphosphate + CMP (R05637, EC 4.6.1.12). Catalysed by 2-C-methyl-D-erythritol 4-phosphate cytidylyltransferase / 2-C-methyl-D-erythritol 2,4-cyclodiphosphate synthase: ispDF.
Step 6: 2-C-Methyl-D-erythritol 2,4-cyclodiphosphate <=> 1-Hydroxy-2-methyl-2-butenyl 4-diphosphate. 2-C-Methyl-D-erythritol 2,4-cyclodiphosphate + 2 Reduced ferredoxin <=> 1-Hydroxy-2-methyl-2-butenyl 4-diphosphate + H2O + 2 Oxidized ferredoxin (R08689, EC 1.17.7.1). Catalysed by (E)-4-hydroxy-3-methylbut-2-enyl-diphosphate synthase: ispG (Tph_c11250). Alternatively: 1-Hydroxy-2-methyl-2-butenyl 4-diphosphate + H2O + Oxidized flavodoxin <=> 2-C-Methyl-D-erythritol 2,4-cyclodiphosphate + Reduced flavodoxin (R10859, EC 1.17.7.3). Catalysed by (E)-4-hydroxy-3-methylbut-2-enyl-diphosphate synthase: ispG.
Step 7: 1-Hydroxy-2-methyl-2-butenyl 4-diphosphate <=> Isopentenyl diphosphate. 1-Hydroxy-2-methyl-2-butenyl 4-diphosphate + 2 Reduced ferredoxin + 2 H+ <=> Isopentenyl diphosphate + 2 Oxidized ferredoxin + H2O (R05884, EC 1.17.7.4). Catalysed by 4-hydroxy-3-methylbut-2-en-1-yl diphosphate reductase: ispH (Tph_c15690).
Step 8: Isopentenyl diphosphate <=> Dimethylallyl diphosphate (R01123, EC 5.3.3.2). Catalysed by isopentenyl-diphosphate Delta-isomerase: fni (Tph_c23830).

## Lysine biosynthesis, DAP aminotransferase pathway, aspartate => lysine (module M00527, complete in this genome)
Step 1: L-Aspartate <=> 4-Phospho-L-aspartate. ATP + L-Aspartate <=> ADP + 4-Phospho-L-aspartate (R00480, EC 2.7.2.4). Catalysed by aspartate kinase: lysC (Tph_c15530).
Step 2: 4-Phospho-L-aspartate <=> L-Aspartate 4-semialdehyde. L-Aspartate 4-semialdehyde + Orthophosphate + NADP+ <=> 4-Phospho-L-aspartate + NADPH + H+ (R02291, EC 1.2.1.11). Catalysed by aspartate-semialdehyde dehydrogenase: asdB (Tph_c11450).
Step 3: L-Aspartate 4-semialdehyde <=> (2S,4S)-4-Hydroxy-2,3,4,5-tetrahydrodipicolinate. L-Aspartate 4-semialdehyde + Pyruvate <=> (2S,4S)-4-Hydroxy-2,3,4,5-tetrahydrodipicolinate + H2O (R10147, EC 4.3.3.7). Catalysed by 4-hydroxy-tetrahydrodipicolinate synthase: dapA (Tph_c11460).
Step 4: (2S,4S)-4-Hydroxy-2,3,4,5-tetrahydrodipicolinate <=> 2,3,4,5-Tetrahydrodipicolinate. 2,3,4,5-Tetrahydrodipicolinate + NAD+ + H2O <=> (2S,4S)-4-Hydroxy-2,3,4,5-tetrahydrodipicolinate + NADH + H+ (R04198, EC 1.17.1.8). Catalysed by 4-hydroxy-tetrahydrodipicolinate reductase: dapB (Tph_c11420). Alternatively: 2,3,4,5-Tetrahydrodipicolinate + NADP+ + H2O <=> (2S,4S)-4-Hydroxy-2,3,4,5-tetrahydrodipicolinate + NADPH + H+ (R04199, EC 1.17.1.8). Catalysed by 4-hydroxy-tetrahydrodipicolinate reductase: dapB.
Step 5: 2,3,4,5-Tetrahydrodipicolinate <=> LL-2,6-Diaminoheptanedioate. LL-2,6-Diaminoheptanedioate + 2-Oxoglutarate <=> 2,3,4,5-Tetrahydrodipicolinate + L-Glutamate + H2O (R07613, EC 2.6.1.83). Catalysed by LL-diaminopimelate aminotransferase: dapL (Tph_c14370).
Step 6: LL-2,6-Diaminoheptanedioate <=> meso-2,6-Diaminoheptanedioate (R02735, EC 5.1.1.7). Catalysed by diaminopimelate epimerase: dapF (Tph_c14380).
Step 7: meso-2,6-Diaminoheptanedioate <=> L-Lysine. meso-2,6-Diaminoheptanedioate <=> L-Lysine + CO2 (R00451, EC 4.1.1.20). Catalysed by diaminopimelate decarboxylase: lysA (Tph_c15940).

## Shikimate pathway, phosphoenolpyruvate + erythrose-4P => chorismate (module M00022, complete in this genome)
Step 1: Phosphoenolpyruvate + D-Erythrose 4-phosphate <=> 2-Dehydro-3-deoxy-D-arabino-heptonate 7-phosphate. Phosphoenolpyruvate + D-Erythrose 4-phosphate + H2O <=> 2-Dehydro-3-deoxy-D-arabino-heptonate 7-phosphate + Orthophosphate (R01826, EC 2.5.1.54). Catalysed by 3-deoxy-7-phosphoheptulonate synthase: aroF1 (Tph_c09510), aroF2 (Tph_c15730), aroF3 (Tph_c26550), aroF4 (Tph_c26680).
Step 2: 2-Dehydro-3-deoxy-D-arabino-heptonate 7-phosphate <=> 3-Dehydroquinate. 2-Dehydro-3-deoxy-D-arabino-heptonate 7-phosphate <=> 3-Dehydroquinate + Orthophosphate (R03083, EC 4.2.3.4). Catalysed by 3-dehydroquinate synthase: aroB1 (Tph_c16670).
Step 3: 3-Dehydroquinate <=> 3-Dehydroshikimate. 3-Dehydroquinate <=> 3-Dehydroshikimate + H2O (R03084, EC 4.2.1.10). Catalysed by 3-dehydroquinate dehydratase II: aroQ (Tph_c16500).
Step 4: 3-Dehydroshikimate <=> Shikimate. Shikimate + NADP+ <=> 3-Dehydroshikimate + NADPH + H+ (R02413, EC 1.1.1.25). Catalysed by shikimate dehydrogenase: aroE (Tph_c16700).
Step 5: Shikimate <=> Shikimate 3-phosphate. ATP + Shikimate <=> ADP + Shikimate 3-phosphate (R02412, EC 2.7.1.71). Catalysed by shikimate kinase: aroK (Tph_c16680).
Step 6: Shikimate 3-phosphate <=> 5-O-(1-Carboxyvinyl)-3-phosphoshikimate. Phosphoenolpyruvate + Shikimate 3-phosphate <=> Orthophosphate + 5-O-(1-Carboxyvinyl)-3-phosphoshikimate (R03460, EC 2.5.1.19). Catalysed by 3-phosphoshikimate 1-carboxyvinyltransferase: aroA (Tph_c15720).
Step 7: 5-O-(1-Carboxyvinyl)-3-phosphoshikimate <=> Chorismate. 5-O-(1-Carboxyvinyl)-3-phosphoshikimate <=> Chorismate + Orthophosphate (R01714, EC 4.2.3.5). Catalysed by chorismate synthase: aroC (Tph_c16690).

## Tryptophan biosynthesis, chorismate => tryptophan (module M00023, complete in this genome)
Step 1: Chorismate <=> Anthranilate. Chorismate + Ammonia <=> Anthranilate + Pyruvate + H2O (R00985, EC 4.1.3.27). Catalysed by anthranilate synthase component I: trpE (Tph_c26540); anthranilate synthase/phosphoribosyltransferase: trpGD (Tph_c26530). Alternatively: Chorismate + L-Glutamine <=> Anthranilate + Pyruvate + L-Glutamate (R00986, EC 4.1.3.27). Catalysed by anthranilate synthase component I: trpE; anthranilate synthase/phosphoribosyltransferase: trpGD.
Step 2: Anthranilate <=> N-(5-Phospho-D-ribosyl)anthranilate. N-(5-Phospho-D-ribosyl)anthranilate + Diphosphate <=> Anthranilate + 5-Phospho-alpha-D-ribose 1-diphosphate (R01073, EC 2.4.2.18). Catalysed by anthranilate synthase/phosphoribosyltransferase: trpGD.
Step 3: N-(5-Phospho-D-ribosyl)anthranilate <=> 1-(2-Carboxyphenylamino)-1-deoxy-D-ribulose 5-phosphate (R03509, EC 5.3.1.24). Catalysed by phosphoribosylanthranilate isomerase: trpF (Tph_c26510).
Step 4: 1-(2-Carboxyphenylamino)-1-deoxy-D-ribulose 5-phosphate <=> Indoleglycerol phosphate. 1-(2-Carboxyphenylamino)-1-deoxy-D-ribulose 5-phosphate <=> Indoleglycerol phosphate + CO2 + H2O (R03508, EC 4.1.1.48). Catalysed by indole-3-glycerol phosphate synthase: trpC (Tph_c26520).
Step 5: Indoleglycerol phosphate <=> L-Tryptophan. L-Serine + Indoleglycerol phosphate <=> L-Tryptophan + D-Glyceraldehyde 3-phosphate + H2O (R02722, EC 4.2.1.20). Catalysed by tryptophan synthase alpha chain: trpA (Tph_c26490); tryptophan synthase beta chain: trpB (Tph_c26500).

## Threonine biosynthesis, aspartate => homoserine => threonine (module M00018, complete in this genome)
Step 1: L-Aspartate <=> 4-Phospho-L-aspartate. Reaction R00480 (lysC), as in step 1 of module M00527.
Step 2: 4-Phospho-L-aspartate <=> L-Aspartate 4-semialdehyde. Reaction R02291 (asdB), as in step 2 of module M00527.
Step 3: L-Aspartate 4-semialdehyde <=> L-Homoserine. L-Homoserine + NAD+ <=> L-Aspartate 4-semialdehyde + NADH + H+ (R01773, EC 1.1.1.3). Catalysed by homoserine dehydrogenase: hom (Tph_c15560). Alternatively: L-Homoserine + NADP+ <=> L-Aspartate 4-semialdehyde + NADPH + H+ (R01775, EC 1.1.1.3). Catalysed by homoserine dehydrogenase: hom.
Step 4: L-Homoserine <=> O-Phospho-L-homoserine. ATP + L-Homoserine <=> ADP + O-Phospho-L-homoserine (R01771, EC 2.7.1.39). Catalysed by homoserine kinase: thrB (Tph_c15540); homoserine kinase type II: Tph_c05870.
Step 5: O-Phospho-L-homoserine <=> L-Threonine. O-Phospho-L-homoserine + H2O <=> L-Threonine + Orthophosphate (R01466, EC 4.2.3.1). Catalysed by threonine synthase: thrC1 (Tph_c15550), thrC2 (Tph_c27010).

## Leucine biosynthesis, 2-oxoisovalerate => 2-oxoisocaproate (module M00432, complete in this genome)
Step 1: 3-Methyl-2-oxobutanoic acid + Acetyl-CoA <=> alpha-Isopropylmalate. alpha-Isopropylmalate + CoA <=> Acetyl-CoA + 3-Methyl-2-oxobutanoic acid + H2O (R01213, EC 2.3.3.13). Catalysed by 2-isopropylmalate synthase: Tph_c19800, leuA2 (Tph_c19840).
Step 2: alpha-Isopropylmalate <=> (2R,3S)-3-Isopropylmalate. alpha-Isopropylmalate <=> 2-Isopropylmaleate + H2O (R03968, EC 4.2.1.33). Catalysed by 3-isopropylmalate/(R)-2-methylmalate dehydratase large subunit: leuC1 (Tph_c09010), leuC2 (Tph_c19830); 3-isopropylmalate/(R)-2-methylmalate dehydratase small subunit: leuD1 (Tph_c09020), leuD2 (Tph_c19820). Then: (2R,3S)-3-Isopropylmalate <=> 2-Isopropylmaleate + H2O (R04001, EC 4.2.1.33). Catalysed by 3-isopropylmalate/(R)-2-methylmalate dehydratase large subunit: leuC1, leuC2; 3-isopropylmalate/(R)-2-methylmalate dehydratase small subunit: leuD1, leuD2.
Step 3: (2R,3S)-3-Isopropylmalate => 4-Methyl-2-oxopentanoate. (2R,3S)-3-Isopropylmalate + NAD+ <=> (2S)-2-Isopropyl-3-oxosuccinate + NADH + H+ (R04426, EC 1.1.1.85). Catalysed by 3-isopropylmalate dehydrogenase: leuB2 (Tph_c19810). Then: 4-Methyl-2-oxopentanoate + CO2 <=> (2S)-2-Isopropyl-3-oxosuccinate (R01652). Non-enzymatic.

## C10-C20 isoprenoid biosynthesis, bacteria (module M00364, complete in this genome)
Step 1: Dimethylallyl diphosphate + Isopentenyl diphosphate <=> Geranyl diphosphate. Dimethylallyl diphosphate + Isopentenyl diphosphate <=> Diphosphate + Geranyl diphosphate (R01658, EC 2.5.1.1). Catalysed by geranylgeranyl diphosphate synthase, type II: Tph_c16280.
Step 2: Geranyl diphosphate + Isopentenyl diphosphate <=> trans,trans-Farnesyl diphosphate. Geranyl diphosphate + Isopentenyl diphosphate <=> Diphosphate + trans,trans-Farnesyl diphosphate (R02003, EC 2.5.1.10). Catalysed by geranylgeranyl diphosphate synthase, type II: Tph_c16280.
Step 3: trans,trans-Farnesyl diphosphate + Isopentenyl diphosphate <=> Geranylgeranyl diphosphate. trans,trans-Farnesyl diphosphate + Isopentenyl diphosphate <=> Diphosphate + Geranylgeranyl diphosphate (R02061, EC 2.5.1.29). Catalysed by geranylgeranyl diphosphate synthase, type II: Tph_c16280.

## Cysteine biosynthesis, serine => cysteine (module M00021, complete in this genome)
Step 1: L-Serine <=> O-Acetyl-L-serine. L-Serine + Acetyl-CoA <=> O-Acetyl-L-serine + CoA (R00586, EC 2.3.1.30). Catalysed by serine O-acetyltransferase: cysE (Tph_c04920).
Step 2: O-Acetyl-L-serine + Hydrogen sulfide <=> L-Cysteine. O-Acetyl-L-serine + Hydrogen sulfide <=> L-Cysteine + Acetate (R00897, EC 2.5.1.47). Catalysed by cysteine synthase: cysK2 (Tph_c20890).

## Riboflavin biosynthesis, plants and bacteria, GTP => riboflavin/FMN/FAD (module M00125, partly present)
Step 1: GTP <=> 2,5-Diamino-6-(5-phospho-D-ribosylamino)pyrimidin-4(3H)-one. GTP + 4 H2O <=> Formate + 2,5-Diamino-6-(5-phospho-D-ribosylamino)pyrimidin-4(3H)-one + 2 Orthophosphate (R00425, EC 3.5.4.25). Catalysed by 3,4-dihydroxy 2-butanone 4-phosphate synthase / GTP cyclohydrolase II: ribBA (Tph_c14030).
Step 2: 2,5-Diamino-6-(5-phospho-D-ribosylamino)pyrimidin-4(3H)-one <=> 5-Amino-6-(5'-phosphoribosylamino)uracil. 2,5-Diamino-6-(5-phospho-D-ribosylamino)pyrimidin-4(3H)-one + H2O <=> 5-Amino-6-(5'-phosphoribosylamino)uracil + Ammonia (R03459, EC 3.5.4.26). Catalysed by diaminohydroxyphosphoribosylaminopyrimidine deaminase / 5-amino-6-(5-phosphoribosylamino)uracil reductase: ribD (Tph_c14050).
Step 3: 5-Amino-6-(5'-phosphoribosylamino)uracil <=> 5-Amino-6-(5'-phospho-D-ribitylamino)uracil. 5-Amino-6-(5'-phospho-D-ribitylamino)uracil + NADP+ <=> 5-Amino-6-(5'-phosphoribosylamino)uracil + NADPH + H+ (R03458, EC 1.1.1.193). Catalysed by diaminohydroxyphosphoribosylaminopyrimidine deaminase / 5-amino-6-(5-phosphoribosylamino)uracil reductase: ribD.
Step 4: 5-Amino-6-(5'-phospho-D-ribitylamino)uracil <=> 5-Amino-6-(1-D-ribitylamino)uracil. Reaction R07280. No gene is listed for this step.
Step 5: New starting compound: D-Ribulose 5-phosphate <=> L-3,4-Dihydroxybutan-2-one 4-phosphate. D-Ribulose 5-phosphate <=> L-3,4-Dihydroxybutan-2-one 4-phosphate + Formate (R07281, EC 4.1.99.12). Catalysed by 3,4-dihydroxy 2-butanone 4-phosphate synthase / GTP cyclohydrolase II: ribBA.
Step 6: 5-Amino-6-(1-D-ribitylamino)uracil + L-3,4-Dihydroxybutan-2-one 4-phosphate <=> 6,7-Dimethyl-8-(D-ribityl)lumazine. 5-Amino-6-(1-D-ribitylamino)uracil + L-3,4-Dihydroxybutan-2-one 4-phosphate <=> 6,7-Dimethyl-8-(D-ribityl)lumazine + 2 H2O + Orthophosphate (R04457, EC 2.5.1.78). Catalysed by 6,7-dimethyl-8-ribityllumazine synthase: ribH (Tph_c14020).
Step 7: 6,7-Dimethyl-8-(D-ribityl)lumazine <=> Riboflavin. 2 6,7-Dimethyl-8-(D-ribityl)lumazine <=> Riboflavin + 5-Amino-6-(1-D-ribitylamino)uracil (R00066, EC 2.5.1.9). Catalysed by riboflavin synthase: ribE (Tph_c14040).
Step 8: Riboflavin <=> FMN. ATP + Riboflavin <=> ADP + FMN (R00549, EC 2.7.1.26). Catalysed by riboflavin kinase / FMN adenylyltransferase: ribF (Tph_c11350).
Step 9: FMN <=> FAD. ATP + FMN <=> Diphosphate + FAD (R00161, EC 2.7.7.2). Catalysed by riboflavin kinase / FMN adenylyltransferase: ribF.

## Siroheme biosynthesis, glutamyl-tRNA => siroheme (module M00846, partly present)
Step 1: L-Glutamyl-tRNA(Glu) <=> (S)-4-Amino-5-oxopentanoate. L-Glutamyl-tRNA(Glu) + NADPH + H+ <=> (S)-4-Amino-5-oxopentanoate + tRNA(Glu) + NADP+ (R04109, EC 1.2.1.70). Catalysed by glutamyl-tRNA reductase: hemA (Tph_c15340).
Step 2: (S)-4-Amino-5-oxopentanoate <=> 5-Aminolevulinate. 5-Aminolevulinate <=> (S)-4-Amino-5-oxopentanoate (R02272, EC 5.4.3.8). Catalysed by glutamate-1-semialdehyde 2,1-aminomutase: hemL (Tph_c15270).
Step 3: 5-Aminolevulinate <=> Porphobilinogen. 2 5-Aminolevulinate <=> Porphobilinogen + 2 H2O (R00036, EC 4.2.1.24). Catalysed by porphobilinogen synthase: hemB (Tph_c15300).
Step 4: Porphobilinogen <=> Hydroxymethylbilane. 4 Porphobilinogen + H2O <=> Hydroxymethylbilane + 4 Ammonia (R00084, EC 2.5.1.61). Catalysed by hydroxymethylbilane synthase: hemC (Tph_c15330).
Step 5: Hydroxymethylbilane <=> Uroporphyrinogen III. Hydroxymethylbilane <=> Uroporphyrinogen III + H2O (R03165, EC 4.2.1.75). Catalysed by uroporphyrinogen III methyltransferase / synthase: hemD (Tph_c15320).
Step 6: Uroporphyrinogen III <=> Precorrin 2. 2 S-Adenosyl-L-methionine + Uroporphyrinogen III <=> 2 S-Adenosyl-L-homocysteine + Precorrin 2 (R03194, EC 2.1.1.107). Catalysed by uroporphyrinogen III methyltransferase / synthase: hemD.
Step 7: Precorrin 2 <=> Sirohydrochlorin. Precorrin 2 + NAD+ <=> Sirohydrochlorin + NADH + H+ (R03947, EC 1.3.1.76). Catalysed by precorrin-2 dehydrogenase: cysG (Tph_c15350).
Step 8: Sirohydrochlorin <=> Siroheme. Reaction R02864. No gene is listed for this step.

## Ornithine-ammonia cycle (module M00978, partly present)
Step 1: Ammonia <=> L-Glutamine. ATP + L-Glutamate + Ammonia <=> ADP + Orthophosphate + L-Glutamine (R00253, EC 6.3.1.2). Catalysed by glutamine synthetase: glnA1 (Tph_c08620), glnA3 (Tph_c12980), glnA4 (Tph_c12990).
Step 2: L-Glutamine <=> Carbamoyl phosphate. 2 ATP + L-Glutamine + HCO3- + H2O <=> 2 ADP + Orthophosphate + L-Glutamate + Carbamoyl phosphate (R00575, EC 6.3.5.5). Catalysed by carbamoyl-phosphate synthase large subunit: carb (Tph_c14450); carbamoyl-phosphate synthase small subunit: carA (Tph_c14460).
Step 3: Carbamoyl phosphate <=> L-Citrulline. Carbamoyl phosphate + L-Ornithine <=> Orthophosphate + L-Citrulline (R01398, EC 2.1.3.3). Catalysed by ornithine carbamoyltransferase: argF (Tph_c25440).
Step 4: L-Citrulline <=> N-(L-Arginino)succinate. ATP + L-Citrulline + L-Aspartate <=> AMP + Diphosphate + N-(L-Arginino)succinate (R01954, EC 6.3.4.5). Catalysed by argininosuccinate synthase: argG (Tph_c25430).
Step 5: N-(L-Arginino)succinate <=> L-Arginine. N-(L-Arginino)succinate <=> Fumarate + L-Arginine (R01086, EC 4.3.2.1). Catalysed by argininosuccinate lyase: argH (Tph_c25420).
Step 6: L-Arginine <=> CO2 + Ammonia. Reaction R13308. No gene is listed for this step.

## Pantothenate biosynthesis, valine/L-aspartate => pantothenate (module M00119, partly present)
Step 1: L-Valine <=> 3-Methyl-2-oxobutanoic acid. Reaction R01214 (ilvE1, ilvE2), as in step 5 of module M00019.
Step 2: 3-Methyl-2-oxobutanoic acid <=> 2-Dehydropantoate. 5,10-Methylenetetrahydrofolate + 3-Methyl-2-oxobutanoic acid + H2O <=> Tetrahydrofolate + 2-Dehydropantoate (R01226, EC 2.1.2.11). Catalysed by 3-methyl-2-oxobutanoate hydroxymethyltransferase: panB (Tph_c26720).
Step 3: 2-Dehydropantoate <=> (R)-Pantoate. Reaction R02472. No gene is listed for this step.
Step 4: New starting compound: L-Aspartate <=> beta-Alanine. L-Aspartate <=> beta-Alanine + CO2 (R00489, EC 4.1.1.11). Catalysed by aspartate 1-decarboxylase: panD (Tph_c26700).
Step 5: (R)-Pantoate + beta-Alanine <=> Pantothenate. ATP + (R)-Pantoate + beta-Alanine <=> AMP + Diphosphate + Pantothenate (R02473, EC 6.3.2.1). Catalysed by pantoate--beta-alanine ligase: panC (Tph_c26710).

## Phenylalanine biosynthesis, chorismate => phenylpyruvate => phenylalanine (module M00024, partly present)
Step 1: Chorismate <=> Prephenate (R01715, EC 5.4.99.5). Catalysed by chorismate mutase: aroH (Tph_c15750).
Step 2: Prephenate <=> Phenylpyruvate. Prephenate <=> Phenylpyruvate + H2O + CO2 (R01373, EC 4.2.1.51). Catalysed by prephenate dehydratase: pheA (Tph_c26690).
Step 3: Phenylpyruvate <=> L-Phenylalanine. L-Phenylalanine + 2-Oxoglutarate <=> Phenylpyruvate + L-Glutamate (R00694, EC 2.6.1.9). Catalysed by histidinol-phosphate aminotransferase: hisC.

## Trehalose biosynthesis, D-glucose-1P => trehalose (module M00565, partly present)
Step 1: D-Glucose 1-phosphate <=> ADP-glucose. Reaction R00948. No gene is listed for this step.
Step 2: ADP-glucose <=> Amylose. ADP-glucose + Amylose <=> ADP + Amylose (R02421, EC 2.4.1.21). Catalysed by starch synthase: glgA (Tph_c11790).
Step 3: Amylose <=> Starch (R02110, EC 2.4.1.18). Catalysed by 1,4-alpha-glucan branching enzyme: Tph_c09150.
Step 4: Starch <=> Maltodextrin. Reaction R11261. No gene is listed for this step.
Step 5: Maltodextrin <=> 1-alpha-D-[(1->4)-alpha-D-Glucosyl](n-1)-alpha-D-glucopyranoside. Reaction R01824. No gene is listed for this step.
Step 6: 1-alpha-D-[(1->4)-alpha-D-Glucosyl](n-1)-alpha-D-glucopyranoside <=> alpha,alpha-Trehalose. 1-alpha-D-[(1->4)-alpha-D-Glucosyl](n-1)-alpha-D-glucopyranoside + H2O <=> alpha,alpha-Trehalose + Maltodextrin (R11256, EC 3.2.1.141). Catalysed by maltooligosyltrehalose trehalohydrolase: treZ1 (Tph_c26460).

## Further reactions
* trans-Anhydromevalonate 5-phosphate <=> Isopentenyl phosphate. trans-Anhydromevalonate 5-phosphate <=> Isopentenyl phosphate + CO2 (R12895, EC 4.1.1.126). Catalysed by flavin prenyltransferase: Tph_c15440, ubiX (Tph_c23880).
* 2-Phosphoglycolate <=> Glycolate. 2-Phosphoglycolate + H2O <=> Glycolate + Orthophosphate (R01334, EC 3.1.3.18). Catalysed by phosphoglycolate phosphatase: Tph_c05900.
* Glycolate + Oxygen <=> Glyoxylate + Hydrogen peroxide (R00475, EC 1.1.3.15). Catalysed by glycolate dehydrogenase FAD-linked subunit: glcD1 (Tph_c10350), glcD2 (Tph_c19590); glycolate dehydrogenase iron-sulfur subunit: glcF (Tph_c10360).
* Glycine <=> L-Serine. 5,10-Methylenetetrahydrofolate + Glycine + H2O <=> Tetrahydrofolate + L-Serine (R00945, EC 2.1.2.1). Catalysed by glycine hydroxymethyltransferase: glyA1 (Tph_c27020), glyA2 (Tph_c27490).
* Glycine <=> Ammonia. Glycine + Tetrahydrofolate + NAD+ <=> 5,10-Methylenetetrahydrofolate + Ammonia + CO2 + NADH + H+ (R01221, EC 1.4.1.27). Catalysed by glycine cleavage system P protein (glycine dehydrogenase) subunit 1: gcvPA (Tph_c17200); glycine cleavage system P protein (glycine dehydrogenase) subunit 2: gcvPB (Tph_c17190); dihydrolipoyl dehydrogenase: lpd (Tph_c17180); glycine cleavage system T protein (aminomethyltransferase): gcvT (Tph_c17220); glycine cleavage system H protein: gcvH1 (Tph_c17210), gcvH2 (Tph_c19550), gcvH3 (Tph_c19600).
* 4-Hydroxybenzoate + all-trans-Polyprenyl diphosphate <=> 4-Hydroxy-3-polyprenylbenzoate. all-trans-Polyprenyl diphosphate + 4-Hydroxybenzoate <=> 4-Hydroxy-3-polyprenylbenzoate + Diphosphate (R05000, EC 2.5.1.39). Catalysed by 4-hydroxybenzoate polyprenyltransferase: ubiA2 (Tph_c22310).
* 4-Hydroxy-3-polyprenylbenzoate <=> 2-Polyprenylphenol. 2-Polyprenylphenol + CO2 <=> 4-Hydroxy-3-polyprenylbenzoate (R04985, EC 4.1.1.98). Catalysed by 4-hydroxy-3-polyprenylbenzoate decarboxylase: ubiD1 (Tph_c15450); flavin prenyltransferase: Tph_c15440, ubiX.
